Pathway: Glycolysis / Gluconeogenesis - Flavobacterium sp. YJ01
KEGG pathway fly00010
Organism: Flavobacterium sp. YJ01 (Prokaryotes > Bacteria > Bacteroidota > Flavobacterium)
The steps and any description are KEGG's general ones. This genome's genes are matched to them by orthology.
Only part of this genome's gene assignments is listed here.
Class: Metabolism > Carbohydrate metabolism

[Gluconeogenesis, oxaloacetate => fructose-6P (module M00003, complete in this genome)]
Step 1: Oxaloacetate => Phosphoenolpyruvate. ATP + Oxaloacetate <=> ADP + Phosphoenolpyruvate + CO2 (R00341, EC 4.1.1.49). Catalysed by phosphoenolpyruvate carboxykinase (ATP): pckA (P0R33_10965).
Step 2: Phosphoenolpyruvate <=> 2-Phospho-D-glycerate. Reaction R00658.
Step 3: 2-Phospho-D-glycerate <=> 3-Phospho-D-glycerate (R01518, EC 5.4.2.12). Catalysed by 2,3-bisphosphoglycerate-independent phosphoglycerate mutase: gpmI (P0R33_09010).
Step 4: 3-Phospho-D-glycerate <=> 3-Phospho-D-glyceroyl phosphate. Reaction R01512.
Step 5: 3-Phospho-D-glyceroyl phosphate <=> D-Glyceraldehyde 3-phosphate. D-Glyceraldehyde 3-phosphate + Orthophosphate + NAD+ <=> 3-Phospho-D-glyceroyl phosphate + NADH + H+ (R01061, EC 1.2.1.12). Catalysed by glyceraldehyde 3-phosphate dehydrogenase (phosphorylating): P0R33_17190.
Step 6: D-Glyceraldehyde 3-phosphate <=> Glycerone phosphate (R01015, EC 5.3.1.1). Catalysed by triosephosphate isomerase (TIM): tpiA (P0R33_03035).
Step 7: Glycerone phosphate + D-Glyceraldehyde 3-phosphate <=> D-Fructose 1,6-bisphosphate. Reaction R01068.
Step 8: D-Fructose 1,6-bisphosphate => D-Fructose 6-phosphate. D-Fructose 1,6-bisphosphate + H2O <=> D-Fructose 6-phosphate + Orthophosphate (R00762, EC 3.1.3.11). Catalysed by fructose-1,6-bisphosphatase I: fbp (P0R33_14830).

[Glycolysis (Embden-Meyerhof pathway), glucose => pyruvate (module M00001, partly present)]
Step 1: alpha-D-Glucose => alpha-D-Glucose 6-phosphate. Reaction R01786 or R02189 or R09085.
Step 2: alpha-D-Glucose 6-phosphate <=> D-Fructose 6-phosphate (R13199, EC 5.3.1.9). Catalysed by glucose-6-phosphate isomerase: pgi (P0R33_13960).
Step 3: D-Fructose 6-phosphate => D-Fructose 1,6-bisphosphate. ATP + D-Fructose 6-phosphate <=> ADP + D-Fructose 1,6-bisphosphate (R00756, EC 2.7.1.11). Catalysed by 6-phosphofructokinase 1: pfkA (P0R33_20270).
Step 4: D-Fructose 1,6-bisphosphate <=> Glycerone phosphate + D-Glyceraldehyde 3-phosphate. Reaction R01068.
Step 5: Glycerone phosphate <=> D-Glyceraldehyde 3-phosphate. Reaction R01015 (tpiA), as in step 6 of module M00003.
Step 6: D-Glyceraldehyde 3-phosphate <=> 3-Phospho-D-glyceroyl phosphate. Reaction R01061 (P0R33_17190), as in step 5 of module M00003.
Step 7: 3-Phospho-D-glyceroyl phosphate <=> 3-Phospho-D-glycerate. Reaction R01512.
Step 8: 3-Phospho-D-glycerate <=> 2-Phospho-D-glycerate. Reaction R01518 (gpmI), as in step 3 of module M00003.
Step 9: 2-Phospho-D-glycerate <=> Phosphoenolpyruvate. Reaction R00658.
Step 10: Phosphoenolpyruvate => Pyruvate. ATP + Pyruvate <=> ADP + Phosphoenolpyruvate (R00200, EC 2.7.1.40). Catalysed by pyruvate kinase: pyk (P0R33_12085).

[Further reactions]
Pyruvate + Thiamin diphosphate => 2-(alpha-Hydroxyethyl)thiamine diphosphate. Pyruvate + Thiamin diphosphate <=> 2-(alpha-Hydroxyethyl)thiamine diphosphate + CO2 (R00014, EC 1.2.4.1). Catalysed by pyruvate dehydrogenase E1 component subunit alpha: pdhA (P0R33_10045).
2-(alpha-Hydroxyethyl)thiamine diphosphate + Enzyme N6-(lipoyl)lysine <=> [Dihydrolipoyllysine-residue acetyltransferase] S-acetyldihydrolipoyllysine + Thiamin diphosphate (R03270, EC 1.2.4.1). Catalysed by pyruvate dehydrogenase E1 component subunit alpha: pdhA.
Enzyme N6-(dihydrolipoyl)lysine <=> Enzyme N6-(lipoyl)lysine. Enzyme N6-(dihydrolipoyl)lysine + NAD+ <=> Enzyme N6-(lipoyl)lysine + NADH + H+ (R07618, EC 1.8.1.4). Catalysed by dihydrolipoyl dehydrogenase: lpdA (P0R33_05925), lpdA (P0R33_19635).
alpha-D-Glucose 6-phosphate <=> beta-D-Glucose 6-phosphate (R02739, EC 5.3.1.9). Catalysed by glucose-6-phosphate isomerase: pgi.
alpha-D-Glucose 6-phosphate <=> beta-D-Fructose 6-phosphate (R02740, EC 5.3.1.9). Catalysed by glucose-6-phosphate isomerase: pgi.
Acetate => Acetyl-CoA. ATP + Acetate + CoA <=> AMP + Diphosphate + Acetyl-CoA (R00235, EC 6.2.1.1). Catalysed by acetyl-CoA synthetase: acs (P0R33_00420).

[Modules complete in this genome]
Gluconeogenesis, oxaloacetate => fructose-6P (M00003)
